Alanine, aspartate and glutamate metabolism in Bacteroides stercoris
Subsystem of 46506.0 (lanl/friendlyNets), a genome-scale metabolic model of Bacteroides stercoris. It holds 18 reactions and 31 genes.
The model file names no subsystems; reactions are grouped by the subsystem or pathway that their identifiers have in BiGG, VMH, KEGG or MetaCyc, so a group may be only a fragment of its pathway.

reaction | equation | compartment | EC | gene rule | PMID
rxn00113_c0: Carbon-dioxide:ammonia ligase (ADP-forming,carbamate-phosphorylating) | H2O + 2 ATP + CO2 + NH3 => 2 ADP + Phosphate + 3 H+ + Carbamoylphosphate | cytosol | 6.3.4.16, 6.3.4.16- | UBE41683.1 | -
rxn00262_c0: L-Aspartic acid:oxygen oxidoreductase (deaminating) | O2 + H2O + L-Aspartate => NH3 + H2O2 + Oxaloacetate | cytosol | 1.4.3.16, 1.4.3.2 | UBE40302.1 | -
rxn00260_c0: L-Aspartate:2-oxoglutarate aminotransferase | 2-Oxoglutarate + L-Aspartate <=> L-Glutamate + Oxaloacetate | cytosol | 2.6.1.1 | UBE40940.1 or UBE40940.1 or UBE40653.1 or UBE41649.1 | -
rxn00191_c0: L-Alanine:2-oxoglutarate aminotransferase | 2-Oxoglutarate + L-Alanine <=> Pyruvate + L-Glutamate | cytosol | 2.6.1.2 | UBE42010.1 | -
rxn00278_c0: L-Alanine:NAD+ oxidoreductase (deaminating) | H2O + NAD + L-Alanine <=> NADH + NH3 + Pyruvate + H+ | cytosol | 1.4.1.1 | UBE42082.1 | -
rxn00182_c0: L-Glutamate:NAD+ oxidoreductase (deaminating) | H2O + NAD + L-Glutamate <=> NADH + NH3 + 2-Oxoglutarate + H+ | cytosol | 1.4.1.2, 1.4.1.3, 1.4.1.4 | UBE42590.1 or UBE42560.1 | -
rxn00184_c0: L-Glutamate:NADP+ oxidoreductase (deaminating) | H2O + NADP + L-Glutamate <=> NADPH + NH3 + 2-Oxoglutarate + H+ | cytosol | 1.4.1.3, 1.4.1.4 | UBE40487.1 or UBE40524.1 or UBE42902.1 or UBE42203.1 or UBE41679.1 or UBE39992.1 or UBE42560.1 | -
rxn00085_c0: L-Glutamate:NADP+ oxidoreductase (transaminating) | NADP + 2 L-Glutamate <=> NADPH + 2-Oxoglutarate + L-Glutamine + H+ | cytosol | 1.4.1.13 | UBE40487.1 or UBE40524.1 or UBE42902.1 or UBE42203.1 or UBE41679.1 or UBE39992.1 | -
rxn00189_c0: L-Glutamine amidohydrolase | H2O + L-Glutamine => NH3 + L-Glutamate | cytosol | 3.5.1.2, 3.5.1.38, 6.3.5.4 | UBE41351.1 or UBE42085.1 or UBE41952.1 or UBE40854.1 or UBE41953.1 | -
rxn00187_c0: L-Glutamate:ammonia ligase (ADP-forming) | ATP + NH3 + L-Glutamate => ADP + Phosphate + L-Glutamine + H+ | cytosol | 6.3.1.2 | UBE41090.1 or UBE42457.1 | -
rxn00194_c0: L-glutamate 1-carboxy-lyase (4-aminobutanoate-forming) | L-Glutamate + H+ => GABA + CO2 | cytosol | 4.1.1.15 | UBE42084.1 | -
rxn00802_c0: 2-(Nomega-L-arginino)succinate arginine-lyase (fumarate-forming) | L-Argininosuccinate <=> L-Arginine + Fumarate | cytosol | 4.3.2.1 | UBE40574.1 | -
rxn00347_c0: L-Aspartate ammonia-lyase | L-Aspartate <=> NH3 + Fumarate | cytosol | 3.5.1.38, 4.3.1.1 | UBE42186.1 | -
rxn00340_c0: L-Aspartate:ammonia ligase (AMP-forming) | ATP + NH3 + L-Aspartate => L-Asparagine + PPi + AMP + 2 H+ | cytosol | 6.3.1.1, 6.3.5.4 | UBE42693.1 | -
rxn00342_c0: L-Asparagine amidohydrolase | H2O + L-Asparagine => NH3 + L-Aspartate | cytosol | 3.5.1.1, 3.5.1.38 | UBE39972.1 or UBE41977.1 or UBE42188.1 | -
rxn00279_c0: L-aspartate 4-carboxy-lyase (L-alanine-forming) | L-Aspartate + H+ => CO2 + L-Alanine | cytosol | 4.1.1.12 | UBE41291.1 | -
rxn00272_c0: L-Alanine:glyoxylate aminotransferase | L-Alanine + Glyoxalate => Pyruvate + Glycine | cytosol | 2.6.1.44 | - | -
rxn01434_c0: L-Citrulline:L-aspartate ligase (AMP-forming) | Citrulline + ATP + L-Aspartate => PPi + AMP + 2 H+ + L-Argininosuccinate | cytosol | 6.3.4.5 | UBE42909.1 | -

Genes: UBE40302.1, UBE42010.1, UBE40574.1, UBE42693.1, UBE42590.1, UBE42560.1, UBE41090.1, UBE42457.1, UBE41683.1, UBE41351.1, UBE42085.1, UBE41952.1, UBE40854.1, UBE41953.1, UBE40487.1, UBE40524.1, UBE42902.1, UBE42203.1, UBE41679.1, UBE39992.1, UBE42082.1, UBE40940.1, UBE40653.1, UBE41649.1, UBE41291.1, UBE42084.1, UBE42909.1, UBE39972.1, UBE41977.1, UBE42188.1, UBE42186.1